Cardiolipin Biosynthesis CL(18:2(9Z,12Z)/22:5(4Z,7Z,10Z,13Z,16Z)/20:4(5Z,8Z,11Z,14Z)/22:5(7Z,10Z,13Z,16Z,19Z)) (SMP0094955, PW095976)

Organism: Rattus norvegicus
Category: Metabolic

Reactions and transport:
1. NADH + Dihydroxyacetone phosphate + Hydrogen Ion => NAD + Glycerol 3-phosphate; catalysed by Glycerol-3-phosphate dehydrogenase [NAD(+)], cytoplasmic (Gpd1l)
2. Linoleoyl-CoA + Glycerol 3-phosphate => Coenzyme A + LPA(18:2(9Z,12Z)/0:0); catalysed by Glycerol-3-phosphate acyltransferase 2, mitochondrial (Gpat2)
3. Osbondoyl-CoA + LPA(18:2(9Z,12Z)/0:0) => Coenzyme A + PA(18:2(9Z,12Z)/22:5(4Z,7Z,10Z,13Z,16Z)); catalysed by 1-acylglycerol-3-phosphate O-acyltransferase 1
4. Transport: PA(18:2(9Z,12Z)/22:5(4Z,7Z,10Z,13Z,16Z)) [Mitochondrial Outer Membrane] => PA(18:2(9Z,12Z)/22:5(4Z,7Z,10Z,13Z,16Z)) [Mitochondrial Inner Membrane]
5. PA(18:2(9Z,12Z)/22:5(4Z,7Z,10Z,13Z,16Z)) + Cytidine triphosphate => CDP-DG(18:2(9Z,12Z)/22:5(4Z,7Z,10Z,13Z,16Z)) + Pyrophosphate; catalysed by Phosphatidate cytidylyltransferase (Cds2); EC 2.7.7.41
6. CDP-DG(18:2(9Z,12Z)/22:5(4Z,7Z,10Z,13Z,16Z)) + Glycerol 3-phosphate => Cytidine monophosphate + PGP(18:2(9Z,12Z)/22:5(4Z,7Z,10Z,13Z,16Z)); catalysed by CDP-diacylglycerol--glycerol-3-phosphate 3-phosphatidyltransferase (Pgs1); EC 2.7.8.5
7. Water + PGP(18:2(9Z,12Z)/22:5(4Z,7Z,10Z,13Z,16Z)) => PG(18:2(9Z,12Z)/22:5(4Z,7Z,10Z,13Z,16Z)) + Phosphate; catalysed by Phosphatidylglycerophosphatase and protein-tyrosine phosphatase 1 (Ptpmt1)
8. CDP-DG(20:4(5Z,8Z,11Z,14Z)/22:5(7Z,10Z,13Z,16Z,19Z)) + PG(18:2(9Z,12Z)/22:5(4Z,7Z,10Z,13Z,16Z)) => Cytidine monophosphate + CL(18:2(9Z,12Z)/22:5(4Z,7Z,10Z,13Z,16Z)/20:4(5Z,8Z,11Z,14Z)/22:5(7Z,10Z,13Z,16Z,19Z)); catalysed by Cardiolipin synthase (CMP-forming) (Crls1)

Linked pathways:
Glycolysis via Dihydroxyacetone phosphate

Proteins:
Phosphatidate cytidylyltransferase (Cds2, G3V8W2); Phosphatidylglycerophosphatase and protein-tyrosine phosphatase 1 (Ptpmt1, G3V7B6); CDP-diacylglycerol--glycerol-3-phosphate 3-phosphatidyltransferase (Pgs1, D4A5W8); Cardiolipin synthase (CMP-forming) (Crls1, Q5U2V5); Glycerol-3-phosphate dehydrogenase [NAD(+)] (Gpd1l, D3ZAP9); Glycerol-3-phosphate acyltransferase 2, mitochondrial (Gpat2, D3ZI76); 1-acylglycerol-3-phosphate O-acyltransferase 1

Metabolites:
CDP-DG(18:2(9Z,12Z)/22:5(4Z,7Z,10Z,13Z,16Z)); CDP-DG(20:4(5Z,8Z,11Z,14Z)/22:5(7Z,10Z,13Z,16Z,19Z)); CL(18:2(9Z,12Z)/22:5(4Z,7Z,10Z,13Z,16Z)/20:4(5Z,8Z,11Z,14Z)/22:5(7Z,10Z,13Z,16Z,19Z)); Coenzyme A; Cytidine monophosphate; Cytidine triphosphate; Dihydroxyacetone phosphate; Glycerol 3-phosphate; Hydrogen Ion; LPA(18:2(9Z,12Z)/0:0); Linoleoyl-CoA; NAD; NADH; Osbondoyl-CoA; PA(18:2(9Z,12Z)/22:5(4Z,7Z,10Z,13Z,16Z)); PG(18:2(9Z,12Z)/22:5(4Z,7Z,10Z,13Z,16Z)); PGP(18:2(9Z,12Z)/22:5(4Z,7Z,10Z,13Z,16Z)); Phosphate; Pyrophosphate; Water

Description:
Cardiolipin (CL) is an important component of the inner mitochondrial membrane where it constitutes about 20% of the total lipid composition. It is essential for the optimal function of numerous enzymes that are involved in mitochondrial energy metabolism (Wikipedia). Cardiolipin biosynthesis occurs mainly in the mitochondria, but there also exists an alternative synthesis route for CDP-diacylglycerol that takes place in the endoplasmic reticulum. This second route may supplement this pathway. All membrane-localized enzymes are coloured dark green in the image. First, dihydroxyacetone phosphate (or glycerone phosphate) from glycolysis is used by the cytosolic enzyme glycerol-3-phosphate dehydrogenase [NAD(+)] to synthesize sn-glycerol 3-phosphate. Second, the mitochondrial outer membrane enzyme glycerol-3-phosphate acyltransferase esterifies an acyl-group to the sn-1 position of sn-glycerol 3-phosphate to form 1-acyl-sn-glycerol 3-phosphate (lysophosphatidic acid or LPA). Third, the enzyme 1-acyl-sn-glycerol-3-phosphate acyltransferase converts LPA into phosphatidic acid (PA or 1,2-diacyl-sn-glycerol 3-phosphate) by esterifying an acyl-group to the sn-2 position of the glycerol backbone. PA is then transferred to the inner mitochondrial membrane to continue cardiolipin synthesis. Fourth, magnesium-dependent phosphatidate cytidylyltransferase catalyzes the conversion of PA into CDP-diacylglycerol. Fifth, CDP-diacylglycerol--glycerol-3-phosphate 3-phosphatidyltransferase synthesizes phosphatidylglycerophosphate (PGP). Sixth, phosphatidylglycerophosphatase and protein-tyrosine phosphatase dephosphorylates PGP to form phosphatidylglycerol (PG). Last, cardiolipin synthase catalyzes the synthesis of cardiolipin by transferring a phosphatidyl group from a second CDP-diacylglycerol to PG. It requires a divalent metal cation cofactor.